Purine metabolism in Homo sapiens (part 1 of 2)
Subsystem of ecModel_batch (SysBioChalmers/EnzymeConstrained_humanModels), a genome-scale metabolic model of Homo sapiens. It holds 448 reactions and 94 genes.

reaction | equation | compartment | EC | gene rule | PMID
arm_HMR_3998: (arm) | ADP + H2O => pmet_HMR_3998 | cytosol | - | ENTPD1 or ENTPD3 or CANT1 or ENTPD5 or ENTPD4 or ENTPD6 | -
HMR_3998No1: (No1) | pmet_HMR_3998 [cytosol] + 3.5935e-06 prot_P49961 [extracellular] => AMP [cytosol] + H+ [cytosol] + Pi [cytosol] | several | - | ENTPD1 | -
HMR_3998No2: (No2) | pmet_HMR_3998 [cytosol] + 3.5935e-06 prot_O75355 [extracellular] => AMP [cytosol] + H+ [cytosol] + Pi [cytosol] | several | - | ENTPD3 | -
HMR_3998No3: (No3) | pmet_HMR_3998 [cytosol] + 1.1671e-06 prot_Q8WVQ1 [extracellular] => AMP [cytosol] + H+ [cytosol] + Pi [cytosol] | several | - | CANT1 | -
HMR_3998No4: (No4) | pmet_HMR_3998 [cytosol] + 1.1671e-06 prot_O75356 [extracellular] => AMP [cytosol] + H+ [cytosol] + Pi [cytosol] | several | - | ENTPD5 | -
HMR_3998No5: (No5) | pmet_HMR_3998 [cytosol] + 1.1671e-06 prot_Q9Y227 [extracellular] => AMP [cytosol] + H+ [cytosol] + Pi [cytosol] | several | - | ENTPD4 | -
HMR_3998No6: (No6) | pmet_HMR_3998 [cytosol] + 1.1671e-06 prot_O75354 [extracellular] => AMP [cytosol] + H+ [cytosol] + Pi [cytosol] | several | - | ENTPD6 | -
arm_HMR_4000: (arm) | ATP => pmet_HMR_4000 | cytosol | - | ADCY7 or ADCY3 or NPR2 or ADCY9 or ADCY6 | -
HMR_4000No1: (No1) | pmet_HMR_4000 [cytosol] + 8.1699e-06 prot_P51828 [extracellular] => cAMP [cytosol] + PPi [cytosol] | several | - | ADCY7 | -
arm_HMR_4014: (arm) | cAMP + H2O => pmet_HMR_4014 | cytosol | - | PDE4A or PDE8A or ENSG00000112541 or IL18BP or PDE5A or PDE1C or PDE6D or PDE6G or PDE2A or PDE7A | -
HMR_4014No1: (No1) | pmet_HMR_4014 [cytosol] + 4.1459e-05 prot_P27815 [extracellular] => AMP [cytosol] + H+ [cytosol] | several | - | PDE4A | -
HMR_4014No2: (No2) | pmet_HMR_4014 [cytosol] + 4.1459e-05 prot_O60658 [extracellular] => AMP [cytosol] + H+ [cytosol] | several | - | PDE8A | -
HMR_4014No3: (No3) | pmet_HMR_4014 [cytosol] + 4.8991e-07 prot_Q9Y233 [extracellular] => AMP [cytosol] + H+ [cytosol] | several | - | ENSG00000112541 | -
HMR_4014No4: (No4) | pmet_HMR_4014 [cytosol] + 4.1459e-05 prot_O95998 [extracellular] => AMP [cytosol] + H+ [cytosol] | several | - | IL18BP | -
HMR_4014No5: (No5) | pmet_HMR_4014 [cytosol] + 6.3131e-08 prot_O76074 [extracellular] => AMP [cytosol] + H+ [cytosol] | several | - | PDE5A | -
HMR_4014No6: (No6) | pmet_HMR_4014 [cytosol] + 4.8991e-07 prot_Q14123 [extracellular] => AMP [cytosol] + H+ [cytosol] | several | - | PDE1C | -
HMR_4014No7: (No7) | pmet_HMR_4014 [cytosol] + 4.1459e-05 prot_O43924 [extracellular] => AMP [cytosol] + H+ [cytosol] | several | - | PDE6D | -
HMR_4014No8: (No8) | pmet_HMR_4014 [cytosol] + 6.3131e-08 prot_P18545 [extracellular] => AMP [cytosol] + H+ [cytosol] | several | - | PDE6G | -
HMR_4014No9: (No9) | pmet_HMR_4014 [cytosol] + 4.8991e-07 prot_O00408 [extracellular] => AMP [cytosol] + H+ [cytosol] | several | - | PDE2A | -
HMR_4014No10: (No10) | pmet_HMR_4014 [cytosol] + 4.1459e-05 prot_Q13946 [extracellular] => AMP [cytosol] + H+ [cytosol] | several | - | PDE7A | -
HMR_4000No2: (No2) | pmet_HMR_4000 [cytosol] + 8.1699e-06 prot_O60266 [extracellular] => cAMP [cytosol] + PPi [cytosol] | several | - | ADCY3 | -
HMR_4000No3: (No3) | pmet_HMR_4000 [cytosol] + 9.6787e-06 prot_P20594 [extracellular] => cAMP [cytosol] + PPi [cytosol] | several | - | NPR2 | -
HMR_4000No4: (No4) | pmet_HMR_4000 [cytosol] + 8.1699e-06 prot_O60503 [extracellular] => cAMP [cytosol] + PPi [cytosol] | several | - | ADCY9 | -
HMR_4000No5: (No5) | pmet_HMR_4000 [cytosol] + 8.1699e-06 prot_O43306 [extracellular] => cAMP [cytosol] + PPi [cytosol] | several | - | ADCY6 | -
arm_HMR_4002: (arm) | 2 ADP => pmet_HMR_4002 | cytosol | - | AK2 or AK6 or AK1 or AK7 or AK3 or AK5 or AK9 or AK4 or TAF9 | -
HMR_4002No1: (No1) | pmet_HMR_4002 [cytosol] + 7.0952e-07 prot_P54819 [extracellular] => AMP [cytosol] + ATP [cytosol] | several | - | AK2 | -
HMR_4002No2: (No2) | pmet_HMR_4002 [cytosol] + 7.0952e-07 prot_Q9Y3D8 [extracellular] => AMP [cytosol] + ATP [cytosol] | several | - | AK6 | -
HMR_4002No3: (No3) | pmet_HMR_4002 [cytosol] + 7.0952e-07 prot_P00568 [extracellular] => AMP [cytosol] + ATP [cytosol] | several | - | AK1 | -
HMR_4002No4: (No4) | pmet_HMR_4002 [cytosol] + 7.0952e-07 prot_Q96M32 [extracellular] => AMP [cytosol] + ATP [cytosol] | several | - | AK7 | -
HMR_4002No5: (No5) | pmet_HMR_4002 [cytosol] + 2.3742e-06 prot_Q9UIJ7 [extracellular] => AMP [cytosol] + ATP [cytosol] | several | - | AK3 | -
HMR_4002No6: (No6) | pmet_HMR_4002 [cytosol] + 7.0952e-07 prot_Q9Y6K8 [extracellular] => AMP [cytosol] + ATP [cytosol] | several | - | AK5 | -
HMR_4002No7: (No7) | pmet_HMR_4002 [cytosol] + 5.5556e-07 prot_Q5TCS8 [extracellular] => AMP [cytosol] + ATP [cytosol] | several | - | AK9 | -
HMR_4002No8: (No8) | pmet_HMR_4002 [cytosol] + 1.9841e-07 prot_P27144 [extracellular] => AMP [cytosol] + ATP [cytosol] | several | - | AK4 | -
arm_HMR_4004: (arm) | 2 ADP => pmet_HMR_4004 | mitochondria | - | AK2 or AK6 or AK1 or AK7 or AK3 or AK5 or AK9 or AK4 or TAF9 | -
HMR_4004No1: (No1) | 7.0952e-07 prot_P54819 [extracellular] + pmet_HMR_4004 [mitochondria] => AMP [mitochondria] + ATP [mitochondria] | several | - | AK2 | -
HMR_4004No2: (No2) | 7.0952e-07 prot_Q9Y3D8 [extracellular] + pmet_HMR_4004 [mitochondria] => AMP [mitochondria] + ATP [mitochondria] | several | - | AK6 | -
HMR_4004No3: (No3) | 7.0952e-07 prot_P00568 [extracellular] + pmet_HMR_4004 [mitochondria] => AMP [mitochondria] + ATP [mitochondria] | several | - | AK1 | -
HMR_4004No4: (No4) | 7.0952e-07 prot_Q96M32 [extracellular] + pmet_HMR_4004 [mitochondria] => AMP [mitochondria] + ATP [mitochondria] | several | - | AK7 | -
HMR_4004No5: (No5) | 2.3742e-06 prot_Q9UIJ7 [extracellular] + pmet_HMR_4004 [mitochondria] => AMP [mitochondria] + ATP [mitochondria] | several | - | AK3 | -
HMR_4004No6: (No6) | 7.0952e-07 prot_Q9Y6K8 [extracellular] + pmet_HMR_4004 [mitochondria] => AMP [mitochondria] + ATP [mitochondria] | several | - | AK5 | -
HMR_4004No7: (No7) | 5.5556e-07 prot_Q5TCS8 [extracellular] + pmet_HMR_4004 [mitochondria] => AMP [mitochondria] + ATP [mitochondria] | several | - | AK9 | -
HMR_4004No8: (No8) | 1.9841e-07 prot_P27144 [extracellular] + pmet_HMR_4004 [mitochondria] => AMP [mitochondria] + ATP [mitochondria] | several | - | AK4 | -
arm_HMR_4010: (arm) | AMP + H2O => pmet_HMR_4010 | cytosol | - | NT5C2 or NT5C3A or NT5C or NT5E or NT5C3B or RBAK or NT5M | -
HMR_4010No1: (No1) | pmet_HMR_4010 [cytosol] + 9.6117e-07 prot_P49902 [extracellular] => adenosine [cytosol] + Pi [cytosol] | several | - | NT5C2 | -
arm_HMR_4012: (arm) | adenosine + ATP => pmet_HMR_4012 | cytosol | - | ADK or DCK | -
HMR_4012No1: (No1) | pmet_HMR_4012 [cytosol] + 0.00055556 prot_P55263 [extracellular] => ADP [cytosol] + AMP [cytosol] + H+ [cytosol] | several | - | ADK | -
HMR_4012No2: (No2) | pmet_HMR_4012 [cytosol] + 0.00069444 prot_P27707 [extracellular] => ADP [cytosol] + AMP [cytosol] + H+ [cytosol] | several | - | DCK | -
HMR_4481No1: (No1) | adenosine [cytosol] + H2O [cytosol] + 1.5432e-06 prot_P00813 [extracellular] => inosine [cytosol] + NH3 [cytosol] | several | - | ADA | -
HMR_4574No1: (No1) | inosine [cytosol] + Pi [cytosol] + 4.9603e-06 prot_P00491 [extracellular] => hypoxanthine [cytosol] + ribose-1-phosphate [cytosol] | several | - | PNP | -
arm_HMR_4709: (arm) | 2-deoxy-D-ribose-1-phosphate + hypoxanthine => pmet_HMR_4709 | cytosol | - | TYMP or PNP | -
HMR_4709No1: (No1) | 3.3875e-05 prot_P19971 [extracellular] + pmet_HMR_4709 [cytosol] => deoxyinosine [cytosol] + Pi [cytosol] | several | - | TYMP | -
arm_HMR_4709_REV: (reversible) (arm) | deoxyinosine + Pi => pmet_HMR_4709_REV | cytosol | - | TYMP or PNP | -
HMR_4709_REVNo1: (reversible) (No1) | 3.3875e-05 prot_P19971 [extracellular] + pmet_HMR_4709_REV [cytosol] => 2-deoxy-D-ribose-1-phosphate [cytosol] + hypoxanthine [cytosol] | several | - | TYMP | -
arm_HMR_4603: (arm) | 2-deoxy-D-ribose-1-phosphate + guanine => pmet_HMR_4603 | cytosol | - | TYMP or PNP | -
HMR_4603No1: (No1) | pmet_HMR_4603 [cytosol] + 3.3875e-05 prot_P19971 [extracellular] => deoxyguanosine [cytosol] + Pi [cytosol] | several | - | TYMP | -
HMR_4600No1: (No1) | ATP [cytosol] + deoxyguanosine [cytosol] + 9.2593e-05 prot_Q16854 [extracellular] => ADP [cytosol] + dGMP [cytosol] + H+ [cytosol] | several | - | DGUOK | -
arm_HMR_4602: (arm) | dGMP + H2O => pmet_HMR_4602 | cytosol | - | NT5C2 or NT5C3A or NT5C or NT5E or NT5C3B or RBAK or NT5M | -
HMR_4602No1: (No1) | 9.6117e-07 prot_P49902 [extracellular] + pmet_HMR_4602 [cytosol] => deoxyguanosine [cytosol] + Pi [cytosol] | several | - | NT5C2 | -
arm_HMR_4603_REV: (reversible) (arm) | deoxyguanosine + Pi => pmet_HMR_4603_REV | cytosol | - | TYMP or PNP | -
HMR_4603_REVNo1: (reversible) (No1) | 3.3875e-05 prot_P19971 [extracellular] + pmet_HMR_4603_REV [cytosol] => 2-deoxy-D-ribose-1-phosphate [cytosol] + guanine [cytosol] | several | - | TYMP | -
arm_HMR_4695: (arm) | 2-deoxy-D-ribose-1-phosphate + adenine => pmet_HMR_4695 | cytosol | - | TYMP or PNP | -
HMR_4695No1: (No1) | 3.3875e-05 prot_P19971 [extracellular] + pmet_HMR_4695 [cytosol] => deoxyadenosine [cytosol] + Pi [cytosol] | several | - | TYMP | -
HMR_4694No1: (No1) | deoxyadenosine [cytosol] + H2O [cytosol] + 1.5432e-06 prot_P00813 [extracellular] => deoxyinosine [cytosol] + NH3 [cytosol] | several | - | ADA | -
arm_HMR_4695_REV: (reversible) (arm) | deoxyadenosine + Pi => pmet_HMR_4695_REV | cytosol | - | TYMP or PNP | -
HMR_4695_REVNo1: (reversible) (No1) | 3.3875e-05 prot_P19971 [extracellular] + pmet_HMR_4695_REV [cytosol] => 2-deoxy-D-ribose-1-phosphate [cytosol] + adenine [cytosol] | several | - | TYMP | -
HMR_4085_REVNo1: (reversible) (No1) | adenine [cytosol] + PRPP [cytosol] + 9.9206e-05 prot_P07741 [extracellular] => AMP [cytosol] + PPi [cytosol] | several | - | APRT | -
HMR_4695_REVNo2: (reversible) (No2) | 2.5253e-06 prot_P00491 [extracellular] + pmet_HMR_4695_REV [cytosol] => 2-deoxy-D-ribose-1-phosphate [cytosol] + adenine [cytosol] | several | - | PNP | -
HMR_4695No2: (No2) | 2.5253e-06 prot_P00491 [extracellular] + pmet_HMR_4695 [cytosol] => deoxyadenosine [cytosol] + Pi [cytosol] | several | - | PNP | -
HMR_4452_REVNo1: (reversible) (No1) | guanine [cytosol] + PRPP [cytosol] + 1.0893e-05 prot_P00492 [extracellular] => GMP [cytosol] + PPi [cytosol] | several | - | HPRT1 | -
arm_HMR_4419: (arm) | GMP + H+ + NADPH => pmet_HMR_4419 | cytosol | - | GMPR2 or GMPR | -
HMR_4419No1: (No1) | pmet_HMR_4419 [cytosol] + 0.00028011 prot_Q9P2T1 [extracellular] => IMP [cytosol] + NADP+ [cytosol] + NH3 [cytosol] | several | - | GMPR2 | -
arm_HMR_4040: (arm) | H2O + IMP + NAD+ => pmet_HMR_4040 | cytosol | - | IMPDH1 or IMPDH2 | -
HMR_4040No1: (No1) | pmet_HMR_4040 [cytosol] + 0.00023148 prot_P20839 [extracellular] => H+ [cytosol] + NADH [cytosol] + xanthosine-5-phosphate [cytosol] | several | - | IMPDH1 | -
HMR_4046No1: (No1) | ATP [cytosol] + glutamine [cytosol] + H2O [cytosol] + xanthosine-5-phosphate [cytosol] + 0.00064599 prot_P49915 [extracellular] => AMP [cytosol] + glutamate [cytosol] + GMP [cytosol] + 2 H+ [cytosol] + PPi [cytosol] | several | - | GMPS | -
arm_HMR_4449: (arm) | GMP + H2O => pmet_HMR_4449 | cytosol | - | NT5C2 or NT5C3A or NT5C or NT5E or NT5C3B or RBAK or NT5M | -
HMR_4449No1: (No1) | 9.6117e-07 prot_P49902 [extracellular] + pmet_HMR_4449 [cytosol] => guanosine [cytosol] + Pi [cytosol] | several | - | NT5C2 | -
HMR_4651No1: (No1) | guanosine [cytosol] + Pi [cytosol] + 8.9606e-06 prot_P00491 [extracellular] => guanine [cytosol] + ribose-1-phosphate [cytosol] | several | - | PNP | -
HMR_4651_REVNo1: (reversible) (No1) | guanine [cytosol] + ribose-1-phosphate [cytosol] + 5.787e-06 prot_P00491 [extracellular] => guanosine [cytosol] + Pi [cytosol] | several | - | PNP | -
HMR_4574_REVNo1: (reversible) (No1) | hypoxanthine [cytosol] + ribose-1-phosphate [cytosol] + 2.5253e-06 prot_P00491 [extracellular] => inosine [cytosol] + Pi [cytosol] | several | - | PNP | -
HMR_4663_REVNo1: (reversible) (No1) | ribose-1-phosphate [cytosol] + xanthine [cytosol] + 2.5253e-06 prot_P00491 [extracellular] => Pi [cytosol] + xanthosine [cytosol] | several | - | PNP | -
HMR_4663No1: (No1) | Pi [cytosol] + xanthosine [cytosol] + 6.9444e-05 prot_P00491 [extracellular] => ribose-1-phosphate [cytosol] + xanthine [cytosol] | several | - | PNP | -
HMR_4664No1: (No1) | PRPP [cytosol] + xanthine [cytosol] + 9.5785e-05 prot_P00492 [extracellular] => PPi [cytosol] + xanthosine-5-phosphate [cytosol] | several | - | HPRT1 | -
HMR_4453No1: (No1) | ATP [cytosol] + NH3 [cytosol] + xanthosine-5-phosphate [cytosol] + 0.00029773 prot_P49915 [extracellular] => AMP [cytosol] + GMP [cytosol] + H+ [cytosol] + PPi [cytosol] | several | - | GMPS | -
HMR_4452No1: (No1) | GMP [cytosol] + PPi [cytosol] + 4.7893e-05 prot_P00492 [extracellular] => guanine [cytosol] + PRPP [cytosol] | several | - | HPRT1 | -
HMR_4406No1: (No1) | glutamine [cytosol] + H2O [cytosol] + PRPP [cytosol] + 0.011223 prot_Q06203 [extracellular] => 5-phosphoribosylamine [cytosol] + glutamate [cytosol] + PPi [cytosol] | several | - | PPAT | -
HMR_4799No1: (No1) | 5-phosphoribosylamine [cytosol] + ATP [cytosol] + glycine [cytosol] + 3.7037e-05 prot_P22102 [extracellular] => ADP [cytosol] + GAR [cytosol] + H+ [cytosol] + Pi [cytosol] | several | - | GART | -
HMR_4418_REVNo1: (reversible) (No1) | hypoxanthine [cytosol] + PRPP [cytosol] + 3.268e-05 prot_P00492 [extracellular] => IMP [cytosol] + PPi [cytosol] | several | - | HPRT1 | -
arm_HMR_4042: (arm) | aspartate + GTP + IMP => pmet_HMR_4042 | cytosol | - | ADSS2 or ADSS1 | -
HMR_4042No1: (No1) | pmet_HMR_4042 [cytosol] + 5.0505e-05 prot_P30520 [extracellular] => adenylosuccinate [cytosol] + GDP [cytosol] + 2 H+ [cytosol] + Pi [cytosol] | several | - | ADSS2 | -
arm_HMR_4412_REV: (reversible) (arm) | adenylosuccinate => pmet_HMR_4412_REV | cytosol | - | TNRC6B or ADSL | -
HMR_4412_REVNo1: (reversible) (No1) | 0.00015964 prot_Q9UPQ9 [extracellular] + pmet_HMR_4412_REV [cytosol] => AMP [cytosol] + fumarate [cytosol] | several | - | TNRC6B | -
arm_HMR_4412: (arm) | AMP + fumarate => pmet_HMR_4412 | cytosol | - | TNRC6B or ADSL | -
HMR_4412No1: (No1) | pmet_HMR_4412 [cytosol] + 9.5785e-05 prot_Q9UPQ9 [extracellular] => adenylosuccinate [cytosol] | several | - | TNRC6B | -
HMR_4412No2: (No2) | pmet_HMR_4412 [cytosol] + 9.5785e-05 prot_P30566 [extracellular] => adenylosuccinate [cytosol] | several | - | ADSL | -
arm_HMR_4812: (arm) | AICAR + fumarate => pmet_HMR_4812 | cytosol | - | TNRC6B or ADSL | -
HMR_4812No1: (No1) | 9.5785e-05 prot_Q9UPQ9 [extracellular] + pmet_HMR_4812 [cytosol] => SAICAR [cytosol] | several | - | TNRC6B | -
arm_HMR_4812_REV: (reversible) (arm) | SAICAR => pmet_HMR_4812_REV | cytosol | - | TNRC6B or ADSL | -
HMR_4812_REVNo1: (reversible) (No1) | 3.11e-06 prot_Q9UPQ9 [extracellular] + pmet_HMR_4812_REV [cytosol] => AICAR [cytosol] + fumarate [cytosol] | several | - | TNRC6B | -
HMR_4814No1: (No1) | 10-formyl-THF [cytosol] + AICAR [cytosol] + 3.23e-05 prot_P31939 [extracellular] => FAICAR [cytosol] + THF [cytosol] | several | - | ATIC | -
HMR_4038No1: (No1) | FAICAR [cytosol] + 3.23e-05 prot_P31939 [extracellular] => H2O [cytosol] + IMP [cytosol] | several | - | ATIC | -
arm_HMR_4417: (arm) | H2O + IMP => pmet_HMR_4417 | cytosol | - | NT5C2 or NT5C3A or NT5C or NT5E or NT5C3B or RBAK or NT5M | -
HMR_4417No1: (No1) | 9.6117e-07 prot_P49902 [extracellular] + pmet_HMR_4417 [cytosol] => inosine [cytosol] + Pi [cytosol] | several | - | NT5C2 | -
HMR_4417No2: (No2) | 9.6117e-07 prot_Q9H0P0 [extracellular] + pmet_HMR_4417 [cytosol] => inosine [cytosol] + Pi [cytosol] | several | - | NT5C3A | -
HMR_4417No3: (No3) | 2.8607e-07 prot_Q8TCD5 [extracellular] + pmet_HMR_4417 [cytosol] => inosine [cytosol] + Pi [cytosol] | several | - | NT5C | -
HMR_4417No4: (No4) | 9.6117e-07 prot_P21589 [extracellular] + pmet_HMR_4417 [cytosol] => inosine [cytosol] + Pi [cytosol] | several | - | NT5E | -
HMR_4417No5: (No5) | 9.6117e-07 prot_Q969T7 [extracellular] + pmet_HMR_4417 [cytosol] => inosine [cytosol] + Pi [cytosol] | several | - | NT5C3B | -
HMR_4417No6: (No6) | 2.8607e-07 prot_Q9NYW8 [extracellular] + pmet_HMR_4417 [cytosol] => inosine [cytosol] + Pi [cytosol] | several | - | RBAK | -
HMR_4417No7: (No7) | 2.8607e-07 prot_Q9NPB1 [extracellular] + pmet_HMR_4417 [cytosol] => inosine [cytosol] + Pi [cytosol] | several | - | NT5M | -
HMR_4418No1: (No1) | IMP [cytosol] + PPi [cytosol] + 0.0073099 prot_P00492 [extracellular] => hypoxanthine [cytosol] + PRPP [cytosol] | several | - | HPRT1 | -
HMR_4038_REVNo1: (reversible) (No1) | H2O [cytosol] + IMP [cytosol] + 3.23e-05 prot_P31939 [extracellular] => FAICAR [cytosol] | several | - | ATIC | -
HMR_4814_REVNo1: (reversible) (No1) | FAICAR [cytosol] + THF [cytosol] + 3.23e-05 prot_P31939 [extracellular] => 10-formyl-THF [cytosol] + AICAR [cytosol] | several | - | ATIC | -
HMR_4812_REVNo2: (reversible) (No2) | 3.11e-06 prot_P30566 [extracellular] + pmet_HMR_4812_REV [cytosol] => AICAR [cytosol] + fumarate [cytosol] | several | - | ADSL | -
HMR_4812No2: (No2) | 9.5785e-05 prot_P30566 [extracellular] + pmet_HMR_4812 [cytosol] => SAICAR [cytosol] | several | - | ADSL | -
HMR_4412_REVNo2: (reversible) (No2) | 0.00015964 prot_P30566 [extracellular] + pmet_HMR_4412_REV [cytosol] => AMP [cytosol] + fumarate [cytosol] | several | - | ADSL | -
HMR_4042No2: (No2) | pmet_HMR_4042 [cytosol] + 5.0505e-05 prot_Q8N142 [extracellular] => adenylosuccinate [cytosol] + GDP [cytosol] + 2 H+ [cytosol] + Pi [cytosol] | several | - | ADSS1 | -
HMR_4020_REVNo1: (reversible) (No1) | ATP [cytosol] + GMP [cytosol] + 1.8519e-07 prot_Q16774 [extracellular] => ADP [cytosol] + GDP [cytosol] | several | - | GUK1 | -
arm_HMR_4705: (arm) | H2O + xanthosine-5-phosphate => pmet_HMR_4705 | cytosol | - | NT5C2 or NT5C3A or NT5C or NT5E or NT5C3B or RBAK or NT5M | -
HMR_4705No1: (No1) | 9.6117e-07 prot_P49902 [extracellular] + pmet_HMR_4705 [cytosol] => Pi [cytosol] + xanthosine [cytosol] | several | - | NT5C2 | -
HMR_4705No2: (No2) | 9.6117e-07 prot_Q9H0P0 [extracellular] + pmet_HMR_4705 [cytosol] => Pi [cytosol] + xanthosine [cytosol] | several | - | NT5C3A | -
HMR_4705No3: (No3) | 2.8607e-07 prot_Q8TCD5 [extracellular] + pmet_HMR_4705 [cytosol] => Pi [cytosol] + xanthosine [cytosol] | several | - | NT5C | -
HMR_4705No4: (No4) | 9.6117e-07 prot_P21589 [extracellular] + pmet_HMR_4705 [cytosol] => Pi [cytosol] + xanthosine [cytosol] | several | - | NT5E | -
HMR_4705No5: (No5) | 9.6117e-07 prot_Q969T7 [extracellular] + pmet_HMR_4705 [cytosol] => Pi [cytosol] + xanthosine [cytosol] | several | - | NT5C3B | -
HMR_4705No6: (No6) | 2.8607e-07 prot_Q9NYW8 [extracellular] + pmet_HMR_4705 [cytosol] => Pi [cytosol] + xanthosine [cytosol] | several | - | RBAK | -
HMR_4705No7: (No7) | 2.8607e-07 prot_Q9NPB1 [extracellular] + pmet_HMR_4705 [cytosol] => Pi [cytosol] + xanthosine [cytosol] | several | - | NT5M | -
HMR_4449No2: (No2) | 9.6117e-07 prot_Q9H0P0 [extracellular] + pmet_HMR_4449 [cytosol] => guanosine [cytosol] + Pi [cytosol] | several | - | NT5C3A | -
HMR_4449No3: (No3) | 2.8607e-07 prot_Q8TCD5 [extracellular] + pmet_HMR_4449 [cytosol] => guanosine [cytosol] + Pi [cytosol] | several | - | NT5C | -
HMR_4449No4: (No4) | 9.6117e-07 prot_P21589 [extracellular] + pmet_HMR_4449 [cytosol] => guanosine [cytosol] + Pi [cytosol] | several | - | NT5E | -
HMR_4449No5: (No5) | 9.6117e-07 prot_Q969T7 [extracellular] + pmet_HMR_4449 [cytosol] => guanosine [cytosol] + Pi [cytosol] | several | - | NT5C3B | -
HMR_4449No6: (No6) | 2.8607e-07 prot_Q9NYW8 [extracellular] + pmet_HMR_4449 [cytosol] => guanosine [cytosol] + Pi [cytosol] | several | - | RBAK | -
HMR_4449No7: (No7) | 2.8607e-07 prot_Q9NPB1 [extracellular] + pmet_HMR_4449 [cytosol] => guanosine [cytosol] + Pi [cytosol] | several | - | NT5M | -
HMR_4040No2: (No2) | pmet_HMR_4040 [cytosol] + 0.00023148 prot_P12268 [extracellular] => H+ [cytosol] + NADH [cytosol] + xanthosine-5-phosphate [cytosol] | several | - | IMPDH2 | -
HMR_4419No2: (No2) | pmet_HMR_4419 [cytosol] + 0.00028011 prot_P36959 [extracellular] => IMP [cytosol] + NADP+ [cytosol] + NH3 [cytosol] | several | - | GMPR | -
HMR_4603_REVNo2: (reversible) (No2) | 2.5253e-06 prot_P00491 [extracellular] + pmet_HMR_4603_REV [cytosol] => 2-deoxy-D-ribose-1-phosphate [cytosol] + guanine [cytosol] | several | - | PNP | -
HMR_4602No2: (No2) | 9.6117e-07 prot_Q9H0P0 [extracellular] + pmet_HMR_4602 [cytosol] => deoxyguanosine [cytosol] + Pi [cytosol] | several | - | NT5C3A | -
HMR_4602No3: (No3) | 2.8607e-07 prot_Q8TCD5 [extracellular] + pmet_HMR_4602 [cytosol] => deoxyguanosine [cytosol] + Pi [cytosol] | several | - | NT5C | -
HMR_4602No4: (No4) | 9.6117e-07 prot_P21589 [extracellular] + pmet_HMR_4602 [cytosol] => deoxyguanosine [cytosol] + Pi [cytosol] | several | - | NT5E | -
HMR_4602No5: (No5) | 9.6117e-07 prot_Q969T7 [extracellular] + pmet_HMR_4602 [cytosol] => deoxyguanosine [cytosol] + Pi [cytosol] | several | - | NT5C3B | -
HMR_4602No6: (No6) | 2.8607e-07 prot_Q9NYW8 [extracellular] + pmet_HMR_4602 [cytosol] => deoxyguanosine [cytosol] + Pi [cytosol] | several | - | RBAK | -
HMR_4602No7: (No7) | 2.8607e-07 prot_Q9NPB1 [extracellular] + pmet_HMR_4602 [cytosol] => deoxyguanosine [cytosol] + Pi [cytosol] | several | - | NT5M | -
HMR_5353_REVNo1: (reversible) (No1) | ATP [cytosol] + dGMP [cytosol] + 5.4466e-07 prot_Q16774 [extracellular] => ADP [cytosol] + dGDP [cytosol] | several | - | GUK1 | -
HMR_4573No1: (No1) | dGDP [cytosol] + H+ [cytosol] + PEP [cytosol] + 2.3501e-07 prot_P14618 [extracellular] => dGTP [cytosol] + pyruvate [cytosol] | several | - | PKM | -
arm_HMR_4570: (arm) | ADP + dGTP => pmet_HMR_4570 | cytosol | - | NME1-NME2 or NME3 or NME4 or NME5 or NME7 or NME6 or NME1 or NME2 | -
HMR_4570No1: (No1) | 1.9841e-07 prot_Q13232 [extracellular] + pmet_HMR_4570 [cytosol] => ATP [cytosol] + dGDP [cytosol] | several | - | NME3 | -
HMR_5353No1: (No1) | ADP [cytosol] + dGDP [cytosol] + 2.1368e-06 prot_Q16774 [extracellular] => ATP [cytosol] + dGMP [cytosol] | several | - | GUK1 | -
arm_HMR_4570_REV: (reversible) (arm) | ATP + dGDP => pmet_HMR_4570_REV | cytosol | - | NME1-NME2 or NME3 or NME4 or NME5 or NME7 or NME6 or NME1 or NME2 | -
HMR_4570_REVNo1: (reversible) (No1) | 1.0522e-06 prot_Q13232 [extracellular] + pmet_HMR_4570_REV [cytosol] => ADP [cytosol] + dGTP [cytosol] | several | - | NME3 | -
HMR_4570_REVNo2: (reversible) (No2) | 1.0522e-06 prot_O00746 [extracellular] + pmet_HMR_4570_REV [cytosol] => ADP [cytosol] + dGTP [cytosol] | several | - | NME4 | -
HMR_4570_REVNo3: (reversible) (No3) | 1.0522e-06 prot_P56597 [extracellular] + pmet_HMR_4570_REV [cytosol] => ADP [cytosol] + dGTP [cytosol] | several | - | NME5 | -
HMR_4570_REVNo4: (reversible) (No4) | 1.0522e-06 prot_Q9Y5B8 [extracellular] + pmet_HMR_4570_REV [cytosol] => ADP [cytosol] + dGTP [cytosol] | several | - | NME7 | -
HMR_4570_REVNo5: (reversible) (No5) | 1.0522e-06 prot_O75414 [extracellular] + pmet_HMR_4570_REV [cytosol] => ADP [cytosol] + dGTP [cytosol] | several | - | NME6 | -
HMR_4570_REVNo6: (reversible) (No6) | 1.0522e-06 prot_P15531 [extracellular] + pmet_HMR_4570_REV [cytosol] => ADP [cytosol] + dGTP [cytosol] | several | - | NME1 | -
HMR_4570_REVNo7: (reversible) (No7) | 1.0522e-06 prot_P22392 [extracellular] + pmet_HMR_4570_REV [cytosol] => ADP [cytosol] + dGTP [cytosol] | several | - | NME2 | -
HMR_4570No2: (No2) | 1.9841e-07 prot_O00746 [extracellular] + pmet_HMR_4570 [cytosol] => ATP [cytosol] + dGDP [cytosol] | several | - | NME4 | -
HMR_4570No3: (No3) | 1.9841e-07 prot_P56597 [extracellular] + pmet_HMR_4570 [cytosol] => ATP [cytosol] + dGDP [cytosol] | several | - | NME5 | -
HMR_4570No4: (No4) | 1.9841e-07 prot_Q9Y5B8 [extracellular] + pmet_HMR_4570 [cytosol] => ATP [cytosol] + dGDP [cytosol] | several | - | NME7 | -
HMR_4570No5: (No5) | 1.9841e-07 prot_O75414 [extracellular] + pmet_HMR_4570 [cytosol] => ATP [cytosol] + dGDP [cytosol] | several | - | NME6 | -
HMR_4570No6: (No6) | 1.9841e-07 prot_P15531 [extracellular] + pmet_HMR_4570 [cytosol] => ATP [cytosol] + dGDP [cytosol] | several | - | NME1 | -
HMR_4570No7: (No7) | 1.9841e-07 prot_P22392 [extracellular] + pmet_HMR_4570 [cytosol] => ATP [cytosol] + dGDP [cytosol] | several | - | NME2 | -
HMR_4603No2: (No2) | 5.787e-06 prot_P00491 [extracellular] + pmet_HMR_4603 [cytosol] => deoxyguanosine [cytosol] + Pi [cytosol] | several | - | PNP | -
HMR_4709_REVNo2: (reversible) (No2) | 0.00031211 prot_P00491 [extracellular] + pmet_HMR_4709_REV [cytosol] => 2-deoxy-D-ribose-1-phosphate [cytosol] + hypoxanthine [cytosol] | several | - | PNP | -
HMR_4709No2: (No2) | 2.5253e-06 prot_P00491 [extracellular] + pmet_HMR_4709 [cytosol] => deoxyinosine [cytosol] + Pi [cytosol] | several | - | PNP | -
HMR_4010No2: (No2) | pmet_HMR_4010 [cytosol] + 9.6117e-07 prot_Q9H0P0 [extracellular] => adenosine [cytosol] + Pi [cytosol] | several | - | NT5C3A | -
HMR_4010No3: (No3) | pmet_HMR_4010 [cytosol] + 5.5556e-06 prot_Q8TCD5 [extracellular] => adenosine [cytosol] + Pi [cytosol] | several | - | NT5C | -
HMR_4010No4: (No4) | pmet_HMR_4010 [cytosol] + 9.6117e-07 prot_P21589 [extracellular] => adenosine [cytosol] + Pi [cytosol] | several | - | NT5E | -
HMR_4010No5: (No5) | pmet_HMR_4010 [cytosol] + 9.6117e-07 prot_Q969T7 [extracellular] => adenosine [cytosol] + Pi [cytosol] | several | - | NT5C3B | -
HMR_4010No6: (No6) | pmet_HMR_4010 [cytosol] + 9.6117e-07 prot_Q9NYW8 [extracellular] => adenosine [cytosol] + Pi [cytosol] | several | - | RBAK | -
HMR_4010No7: (No7) | pmet_HMR_4010 [cytosol] + 5.5556e-06 prot_Q9NPB1 [extracellular] => adenosine [cytosol] + Pi [cytosol] | several | - | NT5M | -
arm_HMR_4081: (arm) | AMP + H2O => pmet_HMR_4081 | extracellular | - | NT5C2 or NT5C3A or NT5C or NT5E or NT5C3B or RBAK or NT5M | -
HMR_4081No1: (No1) | 9.6117e-07 prot_P49902 + pmet_HMR_4081 => adenosine + Pi | extracellular | - | NT5C2 | -
HMR_4482No1: (No1) | adenosine + H2O + 1.5432e-06 prot_P00813 => inosine + NH3 | extracellular | - | ADA | -
HMR_4081No2: (No2) | 9.6117e-07 prot_Q9H0P0 + pmet_HMR_4081 => adenosine + Pi | extracellular | - | NT5C3A | -
HMR_4081No3: (No3) | 5.5556e-06 prot_Q8TCD5 + pmet_HMR_4081 => adenosine + Pi | extracellular | - | NT5C | -
HMR_4081No4: (No4) | 9.6117e-07 prot_P21589 + pmet_HMR_4081 => adenosine + Pi | extracellular | - | NT5E | -
HMR_4081No5: (No5) | 9.6117e-07 prot_Q969T7 + pmet_HMR_4081 => adenosine + Pi | extracellular | - | NT5C3B | -
HMR_4081No6: (No6) | 9.6117e-07 prot_Q9NYW8 + pmet_HMR_4081 => adenosine + Pi | extracellular | - | RBAK | -
HMR_4081No7: (No7) | 5.5556e-06 prot_Q9NPB1 + pmet_HMR_4081 => adenosine + Pi | extracellular | - | NT5M | -
arm_HMR_4082: (arm) | AMP + H2O => pmet_HMR_4082 | mitochondria | - | NT5C2 or NT5C3A or NT5C or NT5E or NT5C3B or RBAK or NT5M | -
HMR_4082No1: (No1) | 9.6117e-07 prot_P49902 [extracellular] + pmet_HMR_4082 [mitochondria] => adenosine [mitochondria] + Pi [mitochondria] | several | - | NT5C2 | -
HMR_4082No2: (No2) | 9.6117e-07 prot_Q9H0P0 [extracellular] + pmet_HMR_4082 [mitochondria] => adenosine [mitochondria] + Pi [mitochondria] | several | - | NT5C3A | -
HMR_4082No3: (No3) | 5.5556e-06 prot_Q8TCD5 [extracellular] + pmet_HMR_4082 [mitochondria] => adenosine [mitochondria] + Pi [mitochondria] | several | - | NT5C | -
HMR_4082No4: (No4) | 9.6117e-07 prot_P21589 [extracellular] + pmet_HMR_4082 [mitochondria] => adenosine [mitochondria] + Pi [mitochondria] | several | - | NT5E | -
HMR_4082No5: (No5) | 9.6117e-07 prot_Q969T7 [extracellular] + pmet_HMR_4082 [mitochondria] => adenosine [mitochondria] + Pi [mitochondria] | several | - | NT5C3B | -
HMR_4082No6: (No6) | 9.6117e-07 prot_Q9NYW8 [extracellular] + pmet_HMR_4082 [mitochondria] => adenosine [mitochondria] + Pi [mitochondria] | several | - | RBAK | -
HMR_4082No7: (No7) | 5.5556e-06 prot_Q9NPB1 [extracellular] + pmet_HMR_4082 [mitochondria] => adenosine [mitochondria] + Pi [mitochondria] | several | - | NT5M | -
HMR_4020No1: (No1) | ADP [cytosol] + GDP [cytosol] + 2.1368e-06 prot_Q16774 [extracellular] => ATP [cytosol] + GMP [cytosol] | several | - | GUK1 | -
arm_HMR_4022: (arm) | GTP => pmet_HMR_4022 | cytosol | - | ADCY7 or ADCY3 or NPR2 or ADCY9 or ADCY6 | -
HMR_4022No1: (No1) | 8.1699e-06 prot_P51828 [extracellular] + pmet_HMR_4022 [cytosol] => cGMP [cytosol] + PPi [cytosol] | several | - | ADCY7 | -
arm_HMR_4048: (arm) | cGMP + H2O => pmet_HMR_4048 | cytosol | - | PDE4A or PDE8A or ENSG00000112541 or IL18BP or PDE5A or PDE1C or PDE6D or PDE6G or PDE2A or PDE7A | -
HMR_4048No1: (No1) | 0.00023343 prot_P27815 [extracellular] + pmet_HMR_4048 [cytosol] => GMP [cytosol] + H+ [cytosol] | several | - | PDE4A | -
HMR_4048No2: (No2) | 0.00023343 prot_O60658 [extracellular] + pmet_HMR_4048 [cytosol] => GMP [cytosol] + H+ [cytosol] | several | - | PDE8A | -
HMR_4048No3: (No3) | 0.00012626 prot_Q9Y233 [extracellular] + pmet_HMR_4048 [cytosol] => GMP [cytosol] + H+ [cytosol] | several | - | ENSG00000112541 | -
HMR_4048No4: (No4) | 0.00012626 prot_O95998 [extracellular] + pmet_HMR_4048 [cytosol] => GMP [cytosol] + H+ [cytosol] | several | - | IL18BP | -
HMR_4048No5: (No5) | 0.00012626 prot_O76074 [extracellular] + pmet_HMR_4048 [cytosol] => GMP [cytosol] + H+ [cytosol] | several | - | PDE5A | -
HMR_4048No6: (No6) | 4.1646e-07 prot_Q14123 [extracellular] + pmet_HMR_4048 [cytosol] => GMP [cytosol] + H+ [cytosol] | several | - | PDE1C | -
HMR_4048No7: (No7) | 0.00012626 prot_O43924 [extracellular] + pmet_HMR_4048 [cytosol] => GMP [cytosol] + H+ [cytosol] | several | - | PDE6D | -
HMR_4048No8: (No8) | 0.00012626 prot_P18545 [extracellular] + pmet_HMR_4048 [cytosol] => GMP [cytosol] + H+ [cytosol] | several | - | PDE6G | -
HMR_4048No9: (No9) | 4.1646e-07 prot_O00408 [extracellular] + pmet_HMR_4048 [cytosol] => GMP [cytosol] + H+ [cytosol] | several | - | PDE2A | -
HMR_4048No10: (No10) | 0.00023343 prot_Q13946 [extracellular] + pmet_HMR_4048 [cytosol] => GMP [cytosol] + H+ [cytosol] | several | - | PDE7A | -
HMR_4022No2: (No2) | 8.1699e-06 prot_O60266 [extracellular] + pmet_HMR_4022 [cytosol] => cGMP [cytosol] + PPi [cytosol] | several | - | ADCY3 | -
HMR_4022No3: (No3) | 9.6787e-06 prot_P20594 [extracellular] + pmet_HMR_4022 [cytosol] => cGMP [cytosol] + PPi [cytosol] | several | - | NPR2 | -
HMR_4022No4: (No4) | 8.1699e-06 prot_O60503 [extracellular] + pmet_HMR_4022 [cytosol] => cGMP [cytosol] + PPi [cytosol] | several | - | ADCY9 | -
HMR_4022No5: (No5) | 8.1699e-06 prot_O43306 [extracellular] + pmet_HMR_4022 [cytosol] => cGMP [cytosol] + PPi [cytosol] | several | - | ADCY6 | -
arm_HMR_4080: (arm) | AMP + H2O => pmet_HMR_4080 | cytosol | - | AMPD2 or AMPD3 | -
HMR_4080No1: (No1) | pmet_HMR_4080 [cytosol] + 3.1611e-08 prot_Q01433 [extracellular] => IMP [cytosol] + NH3 [cytosol] | several | - | AMPD2 | -
HMR_4080No2: (No2) | pmet_HMR_4080 [cytosol] + 3.1611e-08 prot_Q01432 [extracellular] => IMP [cytosol] + NH3 [cytosol] | several | - | AMPD3 | -
HMR_4085No1: (No1) | AMP [cytosol] + PPi [cytosol] + 0.02924 prot_P07741 [extracellular] => adenine [cytosol] + PRPP [cytosol] | several | - | APRT | -
HMR_4086No1: (No1) | AMP + PPi + 0.02924 prot_P07741 => adenine + PRPP | extracellular | - | APRT | -
HMR_4086_REVNo1: (reversible) (No1) | adenine + PRPP + 9.9206e-05 prot_P07741 => AMP + PPi | extracellular | - | APRT | -
arm_HMR_4134: (arm) | GDP + H2O => pmet_HMR_4134 | extracellular | - | ENTPD1 or ENTPD3 or CANT1 or ENTPD5 or ENTPD4 or ENTPD6 | -
HMR_4134No1: (No1) | 2.6787e-06 prot_P49961 + pmet_HMR_4134 => GMP + H+ + Pi | extracellular | - | ENTPD1 | -
arm_HMR_4450: (arm) | GMP + H2O => pmet_HMR_4450 | extracellular | - | NT5C2 or NT5C3A or NT5C or NT5E or NT5C3B or RBAK or NT5M | -
HMR_4450No1: (No1) | 9.6117e-07 prot_P49902 + pmet_HMR_4450 => guanosine + Pi | extracellular | - | NT5C2 | -
HMR_4450No2: (No2) | 9.6117e-07 prot_Q9H0P0 + pmet_HMR_4450 => guanosine + Pi | extracellular | - | NT5C3A | -
HMR_4450No3: (No3) | 2.8607e-07 prot_Q8TCD5 + pmet_HMR_4450 => guanosine + Pi | extracellular | - | NT5C | -
HMR_4450No4: (No4) | 9.6117e-07 prot_P21589 + pmet_HMR_4450 => guanosine + Pi | extracellular | - | NT5E | -
HMR_4450No5: (No5) | 9.6117e-07 prot_Q969T7 + pmet_HMR_4450 => guanosine + Pi | extracellular | - | NT5C3B | -
HMR_4450No6: (No6) | 2.8607e-07 prot_Q9NYW8 + pmet_HMR_4450 => guanosine + Pi | extracellular | - | RBAK | -
HMR_4450No7: (No7) | 2.8607e-07 prot_Q9NPB1 + pmet_HMR_4450 => guanosine + Pi | extracellular | - | NT5M | -
HMR_4134No2: (No2) | 2.6787e-06 prot_O75355 + pmet_HMR_4134 => GMP + H+ + Pi | extracellular | - | ENTPD3 | -
HMR_4134No3: (No3) | 1.1671e-06 prot_Q8WVQ1 + pmet_HMR_4134 => GMP + H+ + Pi | extracellular | - | CANT1 | -
HMR_4134No4: (No4) | 7.2527e-08 prot_O75356 + pmet_HMR_4134 => GMP + H+ + Pi | extracellular | - | ENTPD5 | -
HMR_4134No5: (No5) | 1.1671e-06 prot_Q9Y227 + pmet_HMR_4134 => GMP + H+ + Pi | extracellular | - | ENTPD4 | -
HMR_4134No6: (No6) | 1.1671e-06 prot_O75354 + pmet_HMR_4134 => GMP + H+ + Pi | extracellular | - | ENTPD6 | -
HMR_4135No1: (No1) | ADP [mitochondria] + GDP [mitochondria] + 2.1368e-06 prot_Q16774 [extracellular] => ATP [mitochondria] + GMP [mitochondria] | several | - | GUK1 | -
HMR_4451 | ADP + GMP + H+ => ATP + guanosine | mitochondria | 2.7.1.73 | - | -
HMR_4135_REVNo1: (reversible) (No1) | ATP [mitochondria] + GMP [mitochondria] + 1.8519e-07 prot_Q16774 [extracellular] => ADP [mitochondria] + GDP [mitochondria] | several | - | GUK1 | -
HMR_4168No1: (No1) | GTP [cytosol] + H2O [cytosol] + 4.2735e-07 prot_Q9BY32 [extracellular] => GMP [cytosol] + H+ [cytosol] + PPi [cytosol] | several | - | ITPA | -
HMR_4171No1: (No1) | GDP [cytosol] + H+ [cytosol] + PEP [cytosol] + 2.5253e-06 prot_P14618 [extracellular] => GTP [cytosol] + pyruvate [cytosol] | several | - | PKM | -
arm_HMR_4290: (arm) | H2O + ITP => pmet_HMR_4290 | extracellular | - | ENTPD1 or ENTPD3 | -
HMR_4290No1: (No1) | 2.638e-06 prot_P49961 + pmet_HMR_4290 => H+ + IDP + Pi | extracellular | - | ENTPD1 | -
HMR_4290No2: (No2) | 2.638e-06 prot_O75355 + pmet_HMR_4290 => H+ + IDP + Pi | extracellular | - | ENTPD3 | -
arm_HMR_4611: (arm) | ATP + thioredoxin => pmet_HMR_4611 | cytosol | - | (TXN2 or TXN) and RRM2B and RRM1 and RRM2 | -
HMR_4611No1: (No1) | pmet_HMR_4611 [cytosol] + 0.00095785 prot_Q99757 [extracellular] => dATP [cytosol] + H2O [cytosol] + oxidized thioredoxin [cytosol] | several | - | TXN2 | -
arm_HMR_4487: (arm) | dATP + glucose => pmet_HMR_4487 | cytosol | - | HKDC1 or HK1 or HK2 | -
HMR_4487No1: (No1) | 2.7503e-06 prot_Q2TB90 [extracellular] + pmet_HMR_4487 [cytosol] => dADP [cytosol] + glucose-6-phosphate [cytosol] + H+ [cytosol] | several | - | HKDC1 | -
HMR_4421No1: (No1) | dADP [cytosol] + H+ [cytosol] + PEP [cytosol] + 2.3501e-07 prot_P14618 [extracellular] => dATP [cytosol] + pyruvate [cytosol] | several | - | PKM | -